The Consensus Genome-Scale Metabolic Model of Yeast (hongzhonglu/digital_cell_course): Pyruvate metabolism
Organism: Saccharomyces cerevisiae S288C
11 reactions and 15 genes.

1. acetyl-CoA synthetase (r_0112), EC 6.2.1.1
   acetate + ATP + CoA -> acetyl-CoA + AMP + diphosphate  (cytoplasm)
   Genes: ACS1 or ACS2
   Evidence: PMID 8910545
   KEGG R00235; MetaNetX MNXR95413

2. aldehyde dehydrogenase (acetylaldehyde, NADP) (r_0175), EC 1.2.1.5
   acetaldehyde + H2O + NADP(+) -> acetate + 2 H+ + NADPH  (mitochondrion)
   Genes: ALD5 or ALD4
   Evidence: PMID 15256563
   KEGG R00711; MetaNetX MNXR95750

3. homocitrate synthase (r_0543), EC 2.3.3.14
   2-oxoglutarate + acetyl-CoA + H2O -> CoA + H+ + homocitrate  (nucleus)
   Genes: LYS21 or LYS20
   KEGG R00271; MetaNetX MNXR141692
   Note: MetaNetX ID curated (PR #220)

4. L-lactaldehyde:NADP+ 1-oxidoreductase (r_0688), EC 1.1.1.-, 1.1.1.21, 1.1.1.265, 1.1.1.283
   H+ + methylglyoxal + NADPH -> (S)-lactaldehyde + NADP(+)  (cytoplasm)
   Genes: GRE3 or GRE2
   Evidence: PMID 12722185
   KEGG R02260; MetaNetX MNXR101010

5. lactaldehyde dehydrogenase (r_0696)
   (S)-lactaldehyde + H2O + NAD -> (S)-lactate + 2 H+ + NADH  (cytoplasm)
   Genes: GRE2
   Evidence: PMID 3908097
   KEGG R01446; MetaNetX MNXR101018

6. malic enzyme (NAD) (r_0718), EC 1.1.1.38
   (S)-malate + NAD -> CO2 + NADH + pyruvate  (mitochondrion)
   Genes: MAE1
   Evidence: PMID 9603875, 15491864, 22851014
   KEGG R00214; MetaNetX MNXR101446

7. (R)-2-hydroxyglutarate:pyruvate oxidoreductase (r_4755), EC 1.1.99.40
   pyruvate + 2-hydroxyglutarate -> (R)-lactate + 2-oxoglutarate  (mitochondrion)
   Genes: DLD2 or DLD3
   Rhea 51608; KEGG R11593; MetaNetX MNXR169718

8. homocitrate synthase (r_1838), EC 2.3.3.14
   2-oxoglutarate + acetyl-CoA + H2O -> CoA + H+ + homocitrate  (mitochondrion)
   Genes: LYS21 or LYS20
   KEGG R00271; MetaNetX MNXR141692
   Note: MetaNetX ID curated (PR #220)

9. pyruvate carboxylase (r_0958), EC 6.4.1.1
   ATP + bicarbonate + pyruvate -> ADP + H+ + oxaloacetate + phosphate  (cytoplasm)
   Genes: PYC2 or PYC1
   KEGG R00344; MetaNetX MNXR102391

10. hydroxyacylglutathione hydrolase (r_0553), EC 3.1.2.6
   (R)-S-lactoylglutathione + H2O -> (R)-lactate + glutathione + H+  (cytoplasm)
   Genes: GLO2
   KEGG R01736; MetaNetX MNXR100353

11. lactoylglutathione lyase (r_0697), EC 4.4.1.5
   glutathione + methylglyoxal -> (R)-S-lactoylglutathione  (cytoplasm)
   Genes: GLO1
   KEGG R02530; MetaNetX MNXR100355